One subsystem of LLm2 (Chrats-Melkonian/mi_cheese), a genome-scale metabolic model of an organism or community that the file does not name: 4 reactions and 4 genes.
The model file names no subsystems; reactions are grouped by the subsystem or pathway that their identifiers have in BiGG, VMH, KEGG or MetaCyc, so a group may be only a fragment of its pathway.

1. Glutamine synthetase, EC 6.3.1.2
   ATP + L-Glutamate + Ammonium → ADP + L-Glutamine + H+ + Phosphate  (cytosol)
   Genes: CHCC6086_ID_17_26

2. Glutamate synthase  NADH2, EC 1.4.1.14
   2-Oxoglutarate + L-Glutamine + H+ + NADH → 2 L-Glutamate + NAD+  (cytosol)
   Genes: CHCC6086_ID_11_281

3. Glutamate Decarboxylase, EC 4.1.1.15
   L-Glutamate + H+ → 4-Aminobutanoate + CO2  (cytosol)
   Genes: CHCC6086_ID_11_286

4. Glutamate synthase (NADPH), EC 1.4.1.13
   2-Oxoglutarate + L-Glutamine + H+ + NADPH → 2 L-Glutamate + NADP+  (cytosol)
   Genes: CHCC6086_ID_11_282 or (CHCC6086_ID_11_281 and CHCC6086_ID_11_282)

Genes: CHCC6086_ID_17_26, CHCC6086_ID_11_286, CHCC6086_ID_11_281, CHCC6086_ID_11_282

Subsystem: Glutamate metabolism